ModelinRefCondition_pgp183_6_9_12_c (bgoli/cbmpy-dev): Cysteine Metabolism
Organism: an organism or community that the file does not name
6 reactions.
The model file names no subsystems; reactions are grouped by the subsystem or pathway that their identifiers have in BiGG, VMH, KEGG or MetaCyc, so a group may be only a fragment of its pathway.

1. adenylyl-sulfate kinase, EC 2.7.1.25
   ATP + Adenosine 5'-phosphosulfate -> ADP + H+ + 3'-Phosphoadenylyl sulfate  (cytosol)

2. phosphoadenylyl-sulfate reductase (thioredoxin), EC 1.8.4.8
   3'-Phosphoadenylyl sulfate + Reduced thioredoxin -> 2 H+ + Adenosine 3',5'-bisphosphate + Sulfite + Oxidized thioredoxin  (cytosol)

3. 3',5'-bisphosphate nucleotidase, EC 3.1.3.7, 3.1.3.97
   H2O + Adenosine 3',5'-bisphosphate -> Phosphate + AMP  (cytosol)

4. Alanyl aminopeptidase (cys-gly), EC 3.4.11.1, 3.4.11.2, 3.4.11.23
   Cys-Gly + H2O -> Glycine + L-Cysteine  (cytosol)

5. cysteine transaminase, EC 2.6.1.1, 2.6.1.3
   2-Oxoglutarate + L-Cysteine <-> L-Glutamate + Mercaptopyruvate  (cytosol)

6. cysteine synthase, EC 2.5.1.47, 2.5.1.65
   O-Acetyl-L-serine + Hydrogen sulfide -> H+ + Acetate + L-Cysteine  (cytosol)